Aminosugar metabolism in Homo sapiens
Subsystem of biomass (sysbiolux/ISB705MetabolicNetworkModeling), a genome-scale metabolic model of Homo sapiens. It holds 20 reactions and 25 genes.

- ATP + N-Acetylgalactosamine → Hydrogen Ion + ADP + N-Acetyl-D-galactosamine 1-phosphate in the cytosol. N-Acetylgalactosamine Kinase (EC 2.7.1.157, 2.7.1.162), no gene assigned. KEGG R08967; MetaNetX MNXR95241.
- Hydrogen Ion + N-Acetyl-D-galactosamine 1-phosphate + Uridine triphosphate → Pyrophosphate + Uridine diphosphate-N-acetylgalactosamine in the cytosol. UDP-N-Acetylgalactosamine Diphosphorylase (EC 2.7.7.83), no gene assigned. KEGG R10183; MetaNetX MNXR105031.
- Uridine diphosphate-N-acetylglucosamine ⇌ Uridine diphosphate-N-acetylgalactosamine in the cytosol. UDP-N-Acetylglucosamine 4-Epimerase (EC 5.1.3.7), encoded by GALE or GALE. MetaNetX MNXR55978.
- Hydrogen Ion + NADH + GDP-4-Dehydro-6-deoxy-D-mannose → NAD + GDP-L-fucose in the cytosol. "GDP-L-Fucose:NADP+ 4-Oxidoreductase (3, 5-Epimerizing)" (EC 1.1.1.271), encoded by GFUS. MetaNetX MNXR105384.
- Hydrogen Ion + N-Acetyl-glucosamine 1-phosphate + Uridine triphosphate → Pyrophosphate + Uridine diphosphate-N-acetylglucosamine in the cytosol. UDP-N-Acetylglucosamine Diphosphorylase (EC 2.7.7.23), encoded by UAP1 or UAP1L1. MetaNetX MNXR105033.
- ATP + N-Acetyl-D-glucosamine → Hydrogen Ion + ADP + N-Acetyl-D-Glucosamine 6-Phosphate in the cytosol. N-Acetylglucosamine Kinase (EC 2.7.1.59), encoded by NAGK. KEGG R01201; MetaNetX MNXR95249.
- N-Acetyl-D-Glucosamine 6-Phosphate ⇌ N-Acetyl-glucosamine 1-phosphate in the cytosol. Phosphoacetylglucosamine Mutase (EC 5.4.2.3), encoded by PGM3. MetaNetX MNXR95250.
- H2O + N-Acetyl-D-Glucosamine 6-Phosphate → Glucosamine 6-phosphate + Acetic acid in the cytosol. N-Acetylglucosamine-6-Phosphate Deacetylase (EC 3.5.1.25), encoded by AMDHD2. KEGG R02059; MetaNetX MNXR95528.
- Acetyl-CoA + Glucosamine 6-phosphate → Hydrogen Ion + CoA + N-Acetyl-D-Glucosamine 6-Phosphate in the cytosol. N-Acetylglucosamine-6-Phosphate Synthase (EC 2.3.1.4), encoded by GNPNAT1. MetaNetX MNXR81464.
- H2O + Glucosamine 6-phosphate → Ammonia + Fructose 6-phosphate in the cytosol. Glucosamine-6-Phosphate Deaminase (EC 3.5.99.6), encoded by GNPDA2 or GNPDA1. KEGG R00765; MetaNetX MNXR99905.
- L-Glutamine + Fructose 6-phosphate → L-Glutamic acid + Glucosamine 6-phosphate in the cytosol. Glutamine-Fructose-6-Phosphate Transaminase (EC 2.6.1.16), encoded by GFPT1 or GFPT2. MetaNetX MNXR100107.
- Deoxyadenosine triphosphate + Glucosamine → Hydrogen Ion + Glucosamine 6-phosphate + dADP in the cytosol. Hexokinase (EC 2.7.1.1), encoded by HK1 or HK2 or HK3. KEGG R01965; MetaNetX MNXR105331.
- N-Acetyl-D-glucosamine ⇌ N-Acetylmannosamine in the cytosol. N-Acetylglucosamine 2-Epimerase (EC 5.1.3.8), encoded by RENBP. KEGG R01207; MetaNetX MNXR95247.
- ATP + N-Acetylmannosamine → Hydrogen Ion + ADP + N-Acetyl-D-mannosamine 6-phosphate in the cytosol. N-Acetyl-D-Mannosamine Kinase (EC 2.7.1.60), encoded by GNE or NAGK. KEGG R02705; MetaNetX MNXR95805.
- H2O + N-Acetyl-D-mannosamine 6-phosphate + Phosphoenolpyruvic acid → Phosphate + N-Acetylneuraminic acid 9-phosphate in the cytosol. N-Acetylneuraminate 9-Phosphate Pyruvate-Lyase (Pyruvate-Phosphorylating) (EC 2.5.1.57), encoded by NANS. MetaNetX MNXR95288.
- H2O + N-Acetylneuraminic acid 9-phosphate → Phosphate + N-Acetylneuraminic acid in the cytosol. N-Acetylneuraminate 9-Phosphate Phosphohydrolase (EC 3.1.3.29), encoded by NANP or ACP5 or ACP6. MetaNetX MNXR95290.
- N-Acetylneuraminic acid + Cytidine triphosphate → Pyrophosphate + Cytidine monophosphate N-acetylneuraminic acid in the cytosol. CMP Sialic Acid Synthase (EC 2.7.7.43), encoded by CMAS. MetaNetX MNXR68555.
- Hydrogen Ion + Uridine diphosphate glucuronic acid → CO2 + UDP-D-Xylose in the endoplasmic reticulum. UDP-D-Glucuronate Carboxy-Lyase (UDP-D-Xylose-Forming) (EC 4.1.1.35), encoded by UXS1. KEGG R01384.
- N-Acetylgalactosamine + Inosine triphosphate → Hydrogen Ion + N-Acetyl-D-galactosamine 1-phosphate + IDP in the cytosol. N-Acetylgalactosamine Kinase (ITP), no gene assigned. MetaNetX MNXR95242.
- ATP + Glucosamine → Hydrogen Ion + ADP + Glucosamine 6-phosphate in the cytosol. Hexokinase (D-Glucosamine:ATP) (EC 2.7.1.1, 2.7.1.8), encoded by GCK or HK2 or HK1 or GCK or HKDC1 or HK1 or GCK or HK1 or HK1 or HK3 or HK1. KEGG R01961; MetaNetX MNXR100613.

Genes: GNPNAT1, NAGK, PGM3, NANS, NANP, ACP5, ACP6, CMAS, HK1, HK2, HK3, GFUS, GFPT1, GFPT2, GALE, UAP1, UAP1L1, AMDHD2, GNE, GNPDA2, GNPDA1, RENBP, UXS1, GCK, HKDC1